Porphyrin and chlorophyll metabolism in Stenotrophomonas maltophilia (strain K279a)
Subsystem of Path2Models BMID000000141348, a genome-scale metabolic model of Stenotrophomonas maltophilia (strain K279a). It holds 26 reactions and 30 genes.
The model assigns no subsystems; reactions are grouped by the KEGG pathway of their KEGG reaction, so a group may be only a fragment of its pathway. Arrows are two-way because the pipeline did not curate directions.

1. protoheme IX farnesyltransferase (MNXR55622_i), EC 2.5.1.-
   H2O + heme b + Farnesyl diphosphate ⇌ diphosphate(3-) + ferroheme o  (intracellular)
   Genes: Smlt0436A or MetaCyc_GJE8_428_MONOMER

2. R07412 (MNXR2936_i)
   ferroheme o ⇌ heme a  (intracellular)
   Genes: Smlt0436

3. L-glutamate:tRNA(Glu) ligase (AMP-forming) (MNXR48752_i), EC 6.1.1.17, 6.1.1.24
   ATP + L-glutamate + tRNA(Glu) ⇌ diphosphate(3-) + AMP + L-glutamyl-tRNA(Glu)  (intracellular)
   Genes: Smlt1441 or MetaCyc_GJE8_1400_MONOMER or MetaCyc_GJE8_3214_MONOMER

4. L-glutamate-semialdehyde: NADP+ oxidoreductase(L-glutamyl-tRNA(Glu)-forming) (MNXR48203_i), EC 1.2.1.70
   H(+) + NADPH + L-glutamyl-tRNA(Glu) ⇌ (S)-4-amino-5-oxopentanoic acid zwitterion + NADP(+) + tRNA(Glu)  (intracellular)
   Genes: Smlt0871 or MetaCyc_GJE8_841_MONOMER

5. (S)-4-Amino-5-oxopentanoate 4,5-aminomutase (MNXR2422_i), EC 5.4.3.8
   5-aminolevulinate ⇌ (S)-4-amino-5-oxopentanoic acid zwitterion  (intracellular)
   Genes: Smlt3873 or MetaCyc_GJE8_3746_MONOMER

6. magnesium-protoporphyrin-IX 13-monomethyl ester,NADPH:oxygen oxidoreductase (hydroxylating) (MNXR51738_i), EC 1.14.13.81
   H2O + NADP(+) + 131-hydroxy-magnesium-protoporphyrin IX 13-monomethyl ester ⇌ H(+) + dioxygen + NADPH + magnesium-protoporphyrin IX 13-monomethyl ester  (intracellular)

7. S-adenosyl-L-methionine:magnesium-protoporphyrin-IX O-methyltransferase (MNXR51131_i), EC 2.1.1.11
   S-adenosyl-L-homocysteine + magnesium-protoporphyrin IX 13-monomethyl ester ⇌ S-adenosyl-L-methionine + Mg-protoporphyrin  (intracellular)

8. coproporphyrinogen-III:S-adenosyl-L-methionine oxidoreductase(decarboxylating) (MNXR1273_i), EC 1.3.99.22
   2 CO(2) + 2 5'-deoxyadenosine + protoporphyrinogen(2-) + 2 L-methionine zwitterion ⇌ 2 S-adenosyl-L-methionine + coproporphyrinogen III(4-)  (intracellular)
   Genes: Smlt1690 or Smlt3858 or Smlt4586 or MetaCyc_GJE8_1647_MONOMER or MetaCyc_GJE8_2679_MONOMER or MetaCyc_GJE8_3731_MONOMER

9. S-adenosyl-L-methionine:uroporphyrin-III C-methyltransferase (MNXR32574_i), EC 2.1.1.107
   H(+) + 2 S-adenosyl-L-homocysteine + dihydrosirohydrochlorin ⇌ 2 S-adenosyl-L-methionine + uroporphyrinogen III(8-)  (intracellular)
   Genes: Smlt0166

10. Uroporphyrinogen-III carboxy-lyase (MNXR5288_i), EC 4.1.1.37
   4 H(+) + uroporphyrinogen III(8-) ⇌ 4 CO(2) + coproporphyrinogen III(4-)  (intracellular)
   Genes: Smlt3622 or MetaCyc_GJE8_3504_MONOMER

11. Coproporphyrinogen:oxygen oxidoreductase(decarboxylating) (MNXR1272_i), EC 1.3.3.3
   2 H(+) + dioxygen + coproporphyrinogen III(4-) ⇌ 2 CO(2) + 2 H2O + protoporphyrinogen(2-)  (intracellular)
   Genes: Smlt4586 or Smlt1690 or Smlt3858 or MetaCyc_GJE8_1647_MONOMER or MetaCyc_GJE8_3731_MONOMER or MetaCyc_GJE8_4424_MONOMER

12. Uroporphyrinogen I carboxy-lyase (MNXR5289_i), EC 4.1.1.37
   4 H(+) + uroporphyrinogen I ⇌ 4 CO(2) + coproporphyrinogen I  (intracellular)
   Genes: Smlt3622 or MetaCyc_GJE8_3504_MONOMER

13. protoporphyrinogen-IX:oxygen oxidoreductase (MNXR56673_i), EC 1.3.3.4
   3 hydrogen peroxide + Protoporphyrin ⇌ protoporphyrinogen(2-) + 3 dioxygen  (intracellular)
   Genes: MetaCyc_GJE8_814_MONOMER

14. magnesium-protoporphyrin-IX 13-monomethyl ester,NADPH:oxygen oxidoreductase (hydroxylating) (MNXR37660_i), EC 1.14.13.81
   2 H2O + NADP(+) + 131-oxo-magnesium-protoporphyrin IX 13-monomethyl ester ⇌ H(+) + dioxygen + NADPH + 131-hydroxy-magnesium-protoporphyrin IX 13-monomethyl ester  (intracellular)

15. magnesium-protoporphyrin-IX 13-monomethyl ester,NADPH:oxygen oxidoreductase (hydroxylating) (MNXR37661_i), EC 1.14.13.81
   2 H2O + NADP(+) + divinyl protochlorophyllide a ⇌ H(+) + dioxygen + NADPH + 131-oxo-magnesium-protoporphyrin IX 13-monomethyl ester  (intracellular)

16. Hydroxymethylbilane hydro-lyase(cyclizing) (MNXR5287_i), EC 4.2.1.75
   H2O + uroporphyrinogen III(8-) ⇌ preuroporphyrinogen(8-)  (intracellular)
   Genes: Smlt0167

17. porphobilinogen:(4-[2-carboxyethyl]-3-[carboxymethyl]pyrrol-2-yl)methyltransferase (hydrolysing) (MNXR2980_i), EC 2.5.1.61, 4.2.1.24, 4.3.1.8
   H2O + 4 porphobilinogen(1-) ⇌ 4 NH4(+) + preuroporphyrinogen(8-)  (intracellular)
   Genes: Smlt4129

18. Magnesium-protoporphyrin IX chelatase (MNXR55730_i), EC 6.6.1.1
   H2O + ATP + Mg(2+) + Protoporphyrin ⇌ 3 H(+) + ADP + phosphate + Mg-protoporphyrin  (intracellular)
   Genes: MetaCyc_GJE8_4239_MONOMER

19. Chlorophyllide-a:NADP+ 7,8-oxidoreductase (MNXR38018_i), EC 1.3.1.33
   H(+) + NADPH + monovinyl protochlorophyllide a ⇌ NADP(+) + chlorophyllide a  (intracellular)

20. ATP-dependent ferredoxin:protochlorophyllide-a 7,8-oxidoreductase (MNXR60060_i), EC 1.3.7.7
   reduced ferredoxin + 2 ATP + chlorophyllide a ⇌ oxidized ferredoxin + 2 ADP + 2 phosphate + monovinyl protochlorophyllide a  (intracellular)

21. chlorophyllide-a:NADP+ oxidoreductase (MNXR38021_i), EC 1.3.1.33, 1.3.1.75
   H(+) + NADPH + divinyl protochlorophyllide a ⇌ NADP(+) + monovinyl protochlorophyllide a  (intracellular)

22. protoheme ferro-lyase (protoporphyrin-forming) (MNXR55401_i), EC 4.99.1.1
   2 H(+) + heme b ⇌ Fe(2+) + Protoporphyrin  (intracellular)
   Genes: Smlt4643 or MetaCyc_GJE8_4480_MONOMER

23. 5-aminolevulinate hydro-lyase (adding 5-aminolevulinate and cyclizing; porphobilinogen-forming) (MNXR4380_i), EC 4.2.1.24
   H(+) + 2 H2O + porphobilinogen(1-) ⇌ 2 5-aminolevulinate  (intracellular)
   Genes: Smlt4497 or MetaCyc_GJE8_4334_MONOMER

24. ATP:cob(I)yrinic acid-a,c-diamide Cobeta-adenosyltransferase (MNXR55175_i), EC 2.5.1.17
   H(+) + ATP + Cob(I)yrinate a,c diamide ⇌ adenosylcob(III)yrinate a,c-diamide + triphosphate(4-)  (intracellular)
   Genes: Smlt0823

25. ATP:cobinamide Cobeta-adenosyltransferase (MNXR1053_i), EC 2.5.1.17
   H(+) + cob(I)inamide + ATP ⇌ triphosphate(4-) + adenosylcobinamide  (intracellular)
   Genes: Smlt0823

26. ATP:cob(I)alamin Co-beta-adenosyltransferase (MNXR39725_i), EC 2.5.1.17
   H(+) + ATP + cob(I)alamin ⇌ triphosphate(4-) + adenosylcobalamin  (intracellular)
   Genes: MetaCyc_GJE8_795_MONOMER

Genes: Smlt1690, Smlt3858, Smlt4586, MetaCyc_GJE8_1647_MONOMER, MetaCyc_GJE8_2679_MONOMER, MetaCyc_GJE8_3731_MONOMER, MetaCyc_GJE8_4424_MONOMER, Smlt0436A, MetaCyc_GJE8_428_MONOMER, Smlt4643, MetaCyc_GJE8_4480_MONOMER, Smlt3622, MetaCyc_GJE8_3504_MONOMER, Smlt0167, Smlt0166, Smlt4129, Smlt4497, MetaCyc_GJE8_4334_MONOMER, Smlt3873, MetaCyc_GJE8_3746_MONOMER, Smlt0871, MetaCyc_GJE8_841_MONOMER, Smlt1441, MetaCyc_GJE8_1400_MONOMER, MetaCyc_GJE8_3214_MONOMER, Smlt0823, Smlt0436, MetaCyc_GJE8_814_MONOMER, MetaCyc_GJE8_795_MONOMER, MetaCyc_GJE8_4239_MONOMER